One subsystem of DS_GAPFILLED (AmDeep/Metabolic-Modelling-Project), a genome-scale metabolic model of an organism or community that the file does not name: 6 reactions.
The model file names no subsystems; reactions are grouped by the subsystem or pathway that their identifiers have in BiGG, VMH, KEGG or MetaCyc, so a group may be only a fragment of its pathway.

- Feruloyl-CoA + Tyramine => CoA + H+ + N-Feruloyltyramine in the cytosol. Feruloyl-CoA:tyramine N-(hydroxycinnamoyl)transferase (EC 2.3.1.110), no gene assigned.
- H2O + cis-octadec-9-enoyl-coa => CoA + H+ + Oleate in the compartment x0. acyl-coa thiolase (c18:1(c9)) (EC 3.1.2.2, 3.1.2.-), no gene assigned.
- NADPH + O2 + H+ + 4-Coumarate => H2O + NADP + Caffeate in the cytosol. RXN-1103, no gene assigned.
- NADPH + O2 + H+ + 4-Coumarate => H2O + NADP + Caffeate in the r0. RXN-1103, no gene assigned.
- NADP + (9Z)-18-hydroxyoctadec-9-enoate <=> NADPH + H+ + 18-Oxooleate in the cytosol. RXN-2121 (EC 1.1.1.-), no gene assigned.
- H2O + NADP + 18-Oxooleate <=> NADPH + 2 H+ + 1,18-9Z-octadecenedioic acid in the cytosol. RXN-2122 (EC 1.2.1.-), no gene assigned.

Subsystem: suberin monomers biosynthesis